Lactobacillus sp. HMSC068F07 (Tjmoutinho/Lactobacillus): Tryptophan metabolism
Organism: Lactobacillus sp. HMSC068F07
4 reactions and 3 genes.
The model file names no subsystems; reactions are grouped by the subsystem or pathway that their identifiers have in BiGG, VMH, KEGG or MetaCyc, so a group may be only a fragment of its pathway.

- H2O + NADP + 5-(2'-Formylethyl)-4,6-dihydroxypicolinate <-> NADPH + 2 H+ + 5-(2'-Carboxyethyl)-4,6-dihydroxypicolinate in the cytosol. rxn03366 (EC 1.2.1.-), encoded by 1739365_._3_._peg_._1248.
- H2O + NAD + 5-(2'-Formylethyl)-4,6-dihydroxypicolinate <-> NADH + 2 H+ + 5-(2'-Carboxyethyl)-4,6-dihydroxypicolinate in the cytosol. rxn03365 (EC 1.2.1.-), encoded by 1739365_._3_._peg_._1248.
- NAD + CoA + H+ + 2-Oxoadipate <-> NADH + CO2 + Glutaryl-CoA in the cytosol. 2-oxoadipate dehydrogenase complex (EC 1.2.4.2, 1.8.1.4, 2.3.1.61), encoded by 1739365_._3_._peg_._268.
- H2O + Indole-3-acetamide -> NH3 + Indoleacetate in the cytosol. Indole-3-acetamide amidohydrolase (EC 3.5.1.4), encoded by 1739365_._3_._peg_._1409.